One subsystem of GCA_001077535.2 (dienerlab/2026_strain_course), a genome-scale metabolic model of an organism or community that the file does not name: 19 reactions and 2 genes.

1. Succinyl-CoA:acetyl-CoA C-acyltransferase, EC 2.3.1.16, 2.3.1.9
   CoA + 3-Oxoadipyl-CoA -> Acetyl-CoA + Succinyl-CoA  (cytosol)
   Genes: CP011968_1_1028 or CP011968_1_2636
   KEGG R00829; MetaNetX MNXR94967

2. acetyl-CoA:propanoyl-CoA 2-C-acetyltransferase, EC 2.3.1.16, 2.3.1.9
   Acetyl-CoA + Propionyl-CoA <-> CoA + 2-Methylacetoacetyl-CoA  (cytosol)
   Genes: CP011968_1_1028 or CP011968_1_2636
   KEGG R00927; MetaNetX MNXR95195

3. butanoyl-CoA:acetyl-CoA C-butanoyltransferase, EC 2.3.1.16, 2.3.1.9
   Acetyl-CoA + Butyryl-CoA <-> CoA + 3-Oxohexanoyl-CoA  (cytosol)
   Genes: CP011968_1_1028 or CP011968_1_2636
   KEGG R01177; MetaNetX MNXR95196

4. Octanoyl-CoA:acetyl-CoA C-acyltransferase, EC 2.3.1.16, 2.3.1.9
   Acetyl-CoA + Octanoyl-CoA <-> CoA + 3-Oxodecanoyl-CoA  (cytosol)
   Genes: CP011968_1_1028 or CP011968_1_2636
   KEGG R03778; MetaNetX MNXR95198

5. myristoyl-CoA:acetylCoA C-myristoyltransferase, EC 2.3.1.16, 2.3.1.9
   Acetyl-CoA + Myristoyl-CoA <-> CoA + 3-Oxopalmitoyl-CoA  (cytosol)
   Genes: CP011968_1_1028 or CP011968_1_2636
   KEGG R03991; MetaNetX MNXR95203

6. Decanoyl-CoA:acetyl-CoA C-acyltransferase, EC 2.3.1.16, 2.3.1.9
   Acetyl-CoA + Decanoyl-CoA <-> CoA + 3-Oxododecanoyl-CoA  (cytosol)
   Genes: CP011968_1_1028 or CP011968_1_2636
   KEGG R04742; MetaNetX MNXR95200

7. Hexanoyl-CoA:acetyl-CoA C-acyltransferase, EC 2.3.1.16, 2.3.1.9
   Acetyl-CoA + Hexanoyl-CoA <-> CoA + 3-Oxooctanoyl-CoA  (cytosol)
   Genes: CP011968_1_1028 or CP011968_1_2636
   KEGG R04747; MetaNetX MNXR109092

8. rxn03796, EC 2.3.1.16, 2.3.1.9
   CoA + Benzoyl acetyl-CoA <-> H+ + Acetyl-CoA + Benzoyl-CoA  (cytosol)
   Genes: CP011968_1_1028 or CP011968_1_2636
   KEGG R05506; MetaNetX MNXR109642

9. Acyl-CoA:acetyl-CoA C-acyltransferase, EC 2.3.1.16, 2.3.1.9
   Acetyl-CoA + Acyl-CoA <-> CoA + 3-Oxoacyl-CoA  (cytosol)
   Genes: CP011968_1_1028 or CP011968_1_2636
   KEGG R00391; MetaNetX MNXR100928

10. Lauroyl-CoA:acetyl-CoA C-acyltransferase, EC 2.3.1.16, 2.3.1.9
   Acetyl-CoA + Lauroyl-CoA <-> CoA + 3-Oxotetradecanoyl-CoA  (cytosol)
   Genes: CP011968_1_1028 or CP011968_1_2636
   KEGG R03858; MetaNetX MNXR95201

11. rxn07681, EC 2.3.1.16, 2.3.1.9
   Acetyl-CoA + OPC6-CoA <-> CoA + 3-Oxo-OPC8-CoA  (cytosol)
   Genes: CP011968_1_1028 or CP011968_1_2636
   KEGG R07891; MetaNetX MNXR111474

12. rxn07685, EC 2.3.1.16, 2.3.1.9
   Acetyl-CoA + OPC4-CoA <-> CoA + 3-Oxo-OPC6-CoA  (cytosol)
   Genes: CP011968_1_1028 or CP011968_1_2636
   KEGG R07895; MetaNetX MNXR111478

13. rxn07689, EC 2.3.1.16, 2.3.1.9
   Acetyl-CoA + (+)-7-Isojasmonic acid CoA <-> CoA + 3-Oxo-OPC4-CoA  (cytosol)
   Genes: CP011968_1_1028 or CP011968_1_2636
   KEGG R07899; MetaNetX MNXR111482

14. rxn07727, EC 2.3.1.16, 2.3.1.9
   Acetyl-CoA + (4Z,7Z,10Z,13Z,16Z,19Z)-Docosahexaenoyl-CoA <-> CoA + (6Z,9Z,12Z,15Z,18Z,21Z)-3-Oxotetracosahexa-6,9,12,15,18,21-enoyl-CoA  (cytosol)
   Genes: CP011968_1_1028 or CP011968_1_2636
   KEGG R07937; MetaNetX MNXR111520

15. rxn07743, EC 2.3.1.16, 2.3.1.9
   Acetyl-CoA + (4Z,7Z,10Z,13Z,16Z)-Docosapentaenoyl-CoA <-> CoA + (6Z,9Z,12Z,15Z,18Z)-3-Oxotetracosapenta-6,9,12,15,18-enoyl-CoA  (cytosol)
   Genes: CP011968_1_1028 or CP011968_1_2636
   KEGG R07953; MetaNetX MNXR111536

16. 7-methyl-3-oxo-6-octenoyl-CoA:acetyl-CoA C-acyltransferase, EC 2.3.1.16, 2.3.1.9
   CoA + 7-Methyl-3-oxo-6-octenoyl-CoA <-> Acetyl-CoA + 5-Methylhex-4-enoyl-CoA  (cytosol)
   Genes: CP011968_1_1028 or CP011968_1_2636
   KEGG R08091; MetaNetX MNXR111670

17. 3-methylcrotonyl-CoA:acetyl-CoA C-acyltransferase, EC 2.3.1.16, 2.3.1.9
   CoA + 5-Methyl-3-oxo-4-hexenoyl-CoA <-> H+ + Acetyl-CoA + Dimethylacryloyl-CoA  (cytosol)
   Genes: CP011968_1_1028 or CP011968_1_2636
   KEGG R08095; MetaNetX MNXR111674

18. acetyl-CoA C-acyltransferase, putative / 3-ketoacyl-CoA thiolase, putative, EC 2.3.1.16, 2.3.1.9
   CoA + 3alpha,7alpha-Dihydroxy-5beta-24-oxocholestanoyl-CoA -> Propionyl-CoA + Chenodeoxyglycocholoyl-CoA  (cytosol)
   Genes: CP011968_1_1028 or CP011968_1_2636

19. 3-ketoacyl-CoA thiolase, EC 2.3.1.16, 2.3.1.9
   CoA + 3-Oxostearoyl-CoA -> H+ + Acetyl-CoA + Palmitoyl-CoA  (cytosol)
   Genes: CP011968_1_1028 or CP011968_1_2636

Subsystem: ethylbenzene degradation (anaerobic)